AGORA2 Escherichia coli KTE226: Heme synthesis
Organism: Escherichia coli KTE226
9 reactions and 11 genes.

1. Ferrochelatase, Cytosol (FCLTc)
   Fe2+ + Protoporphyrin → 2 H+ + Protoheme  (cytosol)
   Genes: A17Q_RS17870
   MetaNetX MNXR70157

2. Heme O synthase (HEMEOS), EC 2.5.1.-
   Farnesyl diphosphate + H2O + Protoheme → Heme O + Diphosphate  (cytosol)
   Genes: A17Q_RS18095
   MetaNetX MNXR83103

3. glutamate-1-semialdehyde aminotransferase (G1SAT), EC 5.4.3.8
   L-Glutamate 1-semialdehyde ⇌ 5-Amino-4-oxopentanoate  (cytosol)
   Genes: A17Q_RS22255
   MetaNetX MNXR2422

4. Porphobilinogen Synthase (PPBNGS), EC 4.2.1.24
   2 5-Amino-4-oxopentanoate → 2 H2O + H+ + Porphobilinogen  (cytosol)
   Genes: A17Q_RS18360
   Rhea 24067; KEGG R00036; MetaNetX MNXR103095

5. Hydroxymethylbilane Synthase (HMBS), EC 2.5.1.61, 4.3.1.8
   H2O + 4 Porphobilinogen → Hydroxymethylbilane + 4 Ammonium  (cytosol)
   Genes: A17Q_RS00480
   Rhea 13188; KEGG R00084; MetaNetX MNXR100658

6. Uroporphyrinogen-Iii Synthase (UPP3S), EC 4.2.1.75
   Hydroxymethylbilane → H2O + Uroporphyrinogen III  (cytosol)
   Genes: (A17Q_RS00485 or WP_000026030.1) or (A17Q_RS18460 or WP_001275885.1)
   KEGG R03165; MetaNetX MNXR105139

7. Uroporphyrinogen Decarboxylase (Uroporphyrinogen Iii) (UPPDC1), EC 4.1.1.37
   4 H+ + Uroporphyrinogen III → 4 CO2 + Coproporphyrinogen III  (cytosol)
   Genes: A17Q_RS20950
   KEGG R03197; MetaNetX MNXR105140

8. Coproporphyrinogen Oxidase (O2 Required) (CPPPGO), EC 1.3.3.3
   Coproporphyrinogen III + 2 H+ + O2 → 2 CO2 + 2 H2O + Protoporphyrinogen IX  (cytosol)
   Genes: A17Q_RS07685
   Rhea 18260; KEGG R03220; MetaNetX MNXR96880

9. uroporphyrinogen decarboxylase (uroporphyrinogen I) (UPPDC2b), EC 4.1.1.37
   UroporphyrinogenI + 4 H+ → 4 CO2 + Coproporphyrinogen I  (cytosol)
   Genes: A17Q_RS20950
   MetaNetX MNXR5289